Lactobacillus casei strain P5 (Tjmoutinho/Lactobacillus): Glyoxylate and dicarboxylate metabolism
Organism: Lacticaseibacillus casei
8 reactions and 8 genes.
The model file names no subsystems; reactions are grouped by the subsystem or pathway that their identifiers have in BiGG, VMH, KEGG or MetaCyc, so a group may be only a fragment of its pathway.

- NAD + Glycerate ⇌ NADH + H+ + Tartronate semialdehyde in the cytosol. (R)-Glycerate:NAD+ oxidoreductase (EC 1.1.1.60), encoded by 1582__SBML_DOTgSBML_DOT__peg_._448 or 1582__SBML_DOTgSBML_DOT__peg_._448.
- NADP + Glycerate ⇌ NADPH + H+ + Tartronate semialdehyde in the cytosol. (R)-Glycerate:NADP+ oxidoreductase (EC 1.1.1.60), encoded by 1582__SBML_DOTgSBML_DOT__peg_._448 or 1582__SBML_DOTgSBML_DOT__peg_._448.
- NAD + Glycine + Tetrahydrofolate ⇌ NADH + CO2 + NH3 + 5-10-Methylenetetrahydrofolate in the cytosol. glycine synthase (EC 1.4.4.2, 1.8.1.4, 2.1.2.10), encoded by 1582__SBML_DOTgSBML_DOT__peg_._2918.
- 4-Hydroxy-2-oxoglutarate ⇌ Pyruvate + Glyoxalate in the cytosol. 4-hydroxy-2-oxoglutarate glyoxylate-lyase (pyruvate-forming) (EC 4.1.3.16, 4.1.3.42), encoded by ((1582__SBML_DOTgSBML_DOT__peg_._1757 or 1582__SBML_DOTgSBML_DOT__peg_._1765) and 1582__SBML_DOTgSBML_DOT__peg_._1757) or 1582__SBML_DOTgSBML_DOT__peg_._1757.
- NADP + Glycolate ⇌ NADPH + Glyoxalate + H+ in the cytosol. Glycolate:NADP+ oxidoreductase (EC 1.1.1.26, 1.1.1.79), encoded by 1582__SBML_DOTgSBML_DOT__peg_._512 and 1582__SBML_DOTgSBML_DOT__peg_._512.
- NAD + Glycolate ⇌ NADH + Glyoxalate + H+ in the cytosol. Glycolate:NAD+ oxidoreductase (EC 1.1.1.26, 1.1.1.29, 1.1.99.14), encoded by (1582__SBML_DOTgSBML_DOT__peg_._512 and 1582__SBML_DOTgSBML_DOT__peg_._512) or 1582__SBML_DOTgSBML_DOT__peg_._512.
- H2O + 2-Phosphoglycolate → Phosphate + Glycolate in the cytosol. 2-Phosphoglycolate phosphohydrolase (EC 3.1.3.18), encoded by 1582__SBML_DOTgSBML_DOT__peg_._1315.
- H+ + Hydroxypyruvate ⇌ CO2 + Glycolaldehyde in the cytosol. hydroxypyruvate carboxy-lyase (glycolaldehyde-forming) (EC 4.1.1.40), encoded by 1582__SBML_DOTgSBML_DOT__peg_._158 or 1582__SBML_DOTgSBML_DOT__peg_._159.